Porphyrin and chlorophyll metabolism in Cryptobacterium sp. CAG:338
Subsystem of 1262868.0 (lanl/friendlyNets), a genome-scale metabolic model of Cryptobacterium sp. CAG:338. It holds 16 reactions and 3 genes.
The model file names no subsystems; reactions are grouped by the subsystem or pathway that their identifiers have in BiGG, VMH, KEGG or MetaCyc, so a group may be only a fragment of its pathway.

- tRNA-Glu + ATP + L-Glutamate → L-Glutamyl-tRNA-Glu + PPi + AMP + H+ in the cytosol. L-Glutamate:tRNA(Glu) ligase (AMP-forming) (EC 6.1.1.17, 6.1.1.24), encoded by CDD75969.1 or CDD75969.1.
- L-Threonine phosphate + H+ → (R)-1-Aminopropan-2-yl phosphate + CO2 in the cytosol. L-threonine-O-3-phosphate carboxy-lyase (EC 4.1.1.81), encoded by CDD76224.1.
- Protoporphyrin + Fe2+ ⇌ Heme + 2 H+ in the cytosol. protoheme ferro-lyase (protoporphyrin-forming) (EC 4.99.1.1), encoded by CDD77002.1.
- 2 5-Aminolevulinate → 2 H2O + H+ + Porphobilinogen in the cytosol. 5-aminolevulinate hydro-lyase (adding 5-aminolevulinate and cyclizing; porphobilinogen-forming) (EC 4.2.1.24), no gene assigned.
- 4 Porphobilinogen + H2O → Hydroxymethylbilane + 4 NH3 in the cytosol. porphobilinogen:(4-[2-carboxyethyl]-3-[carboxymethyl]pyrrol-2-yl)methyltransferase (hydrolysing) (EC 2.5.1.61, 4.3.1.8), no gene assigned.
- Hydroxymethylbilane → UroporphyrinogenIII + H2O in the cytosol. Hydroxymethylbilane hydro-lyase(cyclizing) (EC 4.2.1.75), no gene assigned.
- 2 S-Adenosyl-L-methionine + UroporphyrinogenIII → 2 S-Adenosyl-homocysteine + H+ + Precorrin 2 in the cytosol. S-Adenosyl-L-methionine:uroporphyrin-III C-methyltransferase (EC 2.1.1.107), no gene assigned.
- Precorrin 2 + NAD → Sirohydrochlorin + NADH + 2 H+ in the cytosol. S-Adenosyl-L-methionine:uroporphyrin-III C-methyltransferase (EC 1.3.1.76), no gene assigned.
- Sirohydrochlorin + Fe2+ → 2 H+ + Siroheme in the cytosol. S-Adenosyl-L-methionine:uroporphyrin-III C-methyltransferase (EC 4.99.1.4), no gene assigned.
- ATP + H+ + Cobinamide → Triphosphate + Adenosyl cobinamide in the cytosol. ATP:cobinamide Cobeta-adenosyltransferase (EC 2.5.1.17), no gene assigned.
- Adenosyl cobinamide + ATP → Adenosyl cobinamide phosphate + ADP + H+ in the cytosol. Adenosyl cobinamide kinase (EC 2.7.1.156), no gene assigned.
- GTP + Adenosyl cobinamide phosphate → Adenosylcobinamide-GDP + PPi + H+ in the cytosol. Adenosyl cobinamide phosphate guanyltransferase (EC 2.7.7.62), no gene assigned.
- alpha-Ribazole + Adenosylcobinamide-GDP → H+ + GMP + Calomide in the cytosol. Adenosylcobalamin 5'-phosphate synthase (EC 2.7.8.26), no gene assigned.
- Nicotinate ribonucleotide + Dimethylbenzimidazole → H+ + Niacin + alpha-Ribazole 5'-phosphate in the cytosol. Nicotinate-nucleotide:dimethylbenzimidazole phospho-D-ribosyltransferase (EC 2.4.2.21), no gene assigned.
- alpha-Ribazole 5'-phosphate + H2O → alpha-Ribazole + Phosphate in the cytosol. alpha-ribazole 5-phosphate phosphatase (EC 3.1.3.73), no gene assigned.
- 7(1)-Hydroxychlorophyll a + NADP → Chlorophyll b + NADPH + H+ in the cytosol. 7(1)-hydroxychlorophyll-a:NADP+ oxidoreductase (EC 1.1.1.294), no gene assigned.